Path2Models BMID000000141241: Taurine and hypotaurine metabolism
Organism: Deinococcus radiodurans (strain ATCC 13939 / DSM 20539 / JCM 16871 / LMG 4051 / NBRC 15346 / NCIMB 9279 / R1 / VKM B-1422)
5 reactions and 14 genes.
The model assigns no subsystems; reactions are grouped by the KEGG pathway of their KEGG reaction, so a group may be only a fragment of its pathway. Arrows are two-way because the pipeline did not curate directions.

- H2O + L-alanine zwitterion + NAD(+) <-> H(+) + NADH(2-) + NH4(+) + pyruvate in the intracellular. L-Alanine:NAD+ oxidoreductase (deaminating) (EC 1.4.1.1), encoded by DR_1895 or DR_1350 or MetaCyc_GH46_1927_MONOMER. KEGG R00396.
- H2O + NAD(+) + L-glutamate <-> H(+) + NADH(2-) + NH4(+) + 2-oxoglutarate in the intracellular. L-glutamate:NAD+ oxidoreductase (deaminating) (EC 1.4.1.2, 1.4.1.3, 1.4.1.4), encoded by DR_0980 or DR_1718 or DR_0182 or DR_0183 or DR_0623 or MetaCyc_GH46_1006_MONOMER. KEGG R00243.
- CoA + acetyl phosphate(2-) <-> acetyl-CoA(4-) + phosphate in the intracellular. acetyl-CoA:phosphate acetyltransferase (EC 2.3.1.8), encoded by DR_0073 or MetaCyc_GH46_78_MONOMER. KEGG R00230.
- taurine + (5-L-Glutamyl)-peptide <-> a peptide + 5-Glutamyl-taurine in the intracellular. (5-L-glutamyl)-peptide:taurine 5-glutamyltransferase (EC 2.3.2.2), encoded by DR_1524. KEGG R01687.
- acetyl phosphate(2-) + ADP <-> acetate + ATP in the intracellular. ATP:acetate phosphotransferase (EC 2.7.2.1, 2.7.2.15), encoded by DR_2602 or MetaCyc_GH46_2657_MONOMER. KEGG R00315.